Results_151015_negative_control_0.25_iMM904_NADcorrected_1127_FTHFLm (tlawrence3/Tasmanian-Devil): genome-scale metabolic model of Saccharomyces cerevisiae S288C
File Results_151015_negative_control_0.25_iMM904_NADcorrected_1127_FTHFLm.mat in the GitHub repository tlawrence3/Tasmanian-Devil.
iMM904_NADcorrected_1127_FTHFLm

The model has 696 reactions, 648 metabolites and 406 genes. Metabolites by compartment: cytosol 371, extracellular space 120, mitochondrion 113, peroxisome 18, endoplasmic reticulum 13, vacuole 8, nucleus 5.
The model file names no subsystems; reactions are grouped by the subsystem or pathway that their identifiers have in BiGG, VMH, KEGG or MetaCyc, so a group may be only a fragment of its pathway.

Subsystems (reactions, genes):
- Exchange and demand reactions: 93, 0
- Transport, extracellular: 88, 49
- Transport, Mitochondrial: 68, 7
- Nucleotide Salvage Pathway: 54, 18
- Transport: 21, 20
- Cofactor and Prosthetic Group Biosynthesis: 21, 11
- Alternate Carbon Metabolism: 19, 26
- Arginine and proline metabolism: 17, 13
- Purine and Pyrimidine Biosynthesis: 17, 21
- Transport, Peroxisomal: 15, 0
- Phospholipid Biosynthesis: 15, 18
- Reactions with no subsystem: 14, 17
- Tyrosine, Tryptophan, and Phenylalanine Metabolism: 14, 15
- Valine, leucine, and isoleucine metabolism: 11, 10
- Sterol Metabolism: 11, 7
- Glycolysis / Gluconeogenesis: 11, 26
- Transport, Endoplasmic Reticular: 10, 0
- Histidine metabolism: 10, 12
- Pentose phosphate pathway: 10, 14
- Pyruvate metabolism: 9, 12
- Threonine and Lysine Metabolism: 8, 6
- Tryptophan metabolism: 7, 7
- Complex Alcohol Metabolism: 7, 10
- Methionine Metabolism: 7, 7
- Transport, Vacuolar: 7, 0
- Oxidative Phosphorylation: 7, 29
- Folate Metabolism: 7, 2
- Cysteine Metabolism: 6, 9
- Ubiquinone Biosynthesis: 5, 0
- Thiamine metabolism: 5, 0
- Alanine and Aspartate Metabolism: 5, 7
- Transport, Nuclear: 5, 0
- Glycerophospholipid metabolism: 4, 4
- Sterol Biosynthesis: 4, 5
- Fatty acid activation: 4, 3
- Glycerolipid metabolism: 4, 7
- Glutamate metabolism: 4, 2
- Nucleotides: 3, 3
- Fatty acid elongation: 3, 4
- Fructose and mannose metabolism: 3, 4
- Glycine, serine and threonine metabolism: 3, 5
- Methylglyoxal Metabolism: 3, 2
- Cholesterol metabolism: 3, 4
- Quinone Biosynthesis: 2, 0
- Heme Biosynthesis: 2, 0
- Purine metabolism: 2, 2
- Nitrogen metabolism: 2, 1
- Pentose and glucuronate interconversions: 2, 2
- Glycine, serine, alanine, and threonine metabolism: 2, 2
- Butanoate metabolism: 2, 1
- Fatty acid biosynthesis: 2, 3
- Fatty Acid Metabolism: 2, 4
- Proline Metabolism: 2, 1
- Galactose metabolism: 2, 3
- Purine synthesis: 2, 2
- Glycine and Serine Metabolism: 2, 3
- NAD Biosynthesis: 2, 3
- Phospholipid Metabolism: 2, 2
- Starch and sucrose metabolism: 1, 3
- Propanoate metabolism: 1, 0
- Transport of unknown mechanism: 1, 0
- Other Amino Acid Metabolism: 1, 0
- Lysine metabolism: 1, 0
- Riboflavin metabolism: 1, 2
- IMP Biosynthesis: 1, 1
- Asparagine metabolism: 1, 4
- Biomass and maintenance functions: 1, 0
- Steroid biosynthesis: 1, 1
- Citric Acid Cycle: 1, 2
- Nucleotide Metabolism: 1, 2
- Pyrimidine metabolism: 1, 1
- Fatty Acid Degradation: 1, 3
- Methane metabolism: 1, 3
- Cell Envelope Biosynthesis: 1, 3
- Terpenoid backbone biosynthesis: 1, 0
- Glutathione metabolism: 1, 5
- Urea cycle/amino group metabolism: 1, 0
- --: 1, 0
- Anaplerotic Reactions: 1, 1
- Aromatic Compounds Degradation, Phenylacetyl CoA Catabolom: 1, 4
- D-Alanine metabolism: 1, 0
- Methionine and cysteine metabolism: 1, 0